iJNP4SB_ME (SBGlab/PET2PHA): Pentose Phosphate Pathway
Organism: Pseudomonas putida KT2440
7 reactions and 7 genes.

reaction | equation | compartment | EC | gene rule | PMID
Glucose 6 phosphate isomerase | D Glucose 6 phosphate <=> beta D glucose 6 phosphate | cytosol | 5.1.3.15, 5.3.1.9 | PP_1808 or PP_4701 | -
phosphogluconate dehydrogenase | NADP+ + 6 Phospho D gluconate => Nicotinamide adenine dinucleotide phosphate reduced + CO2 + D Ribulose 5 phosphate | cytosol | 1.1.1.351, 1.1.1.44 | PP_4043 | -
ribulose 5 phosphate 3 epimerase | D Ribulose 5 phosphate <=> D Xylulose 5 phosphate | cytosol | 5.1.3.1 | PP_0415 | -
transketolase | alpha D Ribose 5 phosphate + D Xylulose 5 phosphate <=> Glyceraldehyde 3 phosphate + Sedoheptulose 7 phosphate | cytosol | 2.2.1.1 | PP_4965 | -
transaldolase | Glyceraldehyde 3 phosphate + Sedoheptulose 7 phosphate <=> D Erythrose 4 phosphate + D Fructose 6 phosphate | cytosol | 2.2.1.2 | PP_2168 | -
transketolase | D Erythrose 4 phosphate + D Xylulose 5 phosphate <=> Glyceraldehyde 3 phosphate + D Fructose 6 phosphate | cytosol | 2.2.1.1 | PP_4965 | -
ribose 5 phosphate isomerase | alpha D Ribose 5 phosphate <=> D Ribulose 5 phosphate | cytosol | 5.3.1.6 | PP_5150 | -